Valine, leucine and isoleucine biosynthesis - Helicobacter pylori SouthAfrica20
KEGG pathway hpys00290
Organism: Helicobacter pylori SouthAfrica20 (Prokaryotes > Bacteria > Campylobacterota > Helicobacter)
Derived from the reference map by orthology, which does not show that the pathway is active here.
Class: Metabolism > Amino acid metabolism

Valine/isoleucine biosynthesis, pyruvate => valine / 2-oxobutanoate => isoleucine (module M00019, partly present)
1. Pyruvate => (S)-2-Acetolactate. Reaction R00226. No gene is listed for this step.
2. (S)-2-Acetolactate <=> 3-Hydroxy-3-methyl-2-oxobutanoic acid (R05071, EC 1.1.1.86). Catalysed by ketol-acid reductoisomerase: ilvC (HPSA20_0366).
3. 3-Hydroxy-3-methyl-2-oxobutanoic acid <=> (R)-2,3-Dihydroxy-3-methylbutanoate. (R)-2,3-Dihydroxy-3-methylbutanoate + NADP+ <=> 3-Hydroxy-3-methyl-2-oxobutanoic acid + NADPH + H+ (R04440, EC 1.1.1.86). Catalysed by ketol-acid reductoisomerase: ilvC.
Alternative to steps 2-3: (S)-2-Acetolactate => (R)-2,3-Dihydroxy-3-methylbutanoate. (R)-2,3-Dihydroxy-3-methylbutanoate + NADP+ <=> (S)-2-Acetolactate + NADPH + H+ (R04439, EC 1.1.1.86). Catalysed by ketol-acid reductoisomerase: ilvC.
4. (R)-2,3-Dihydroxy-3-methylbutanoate => 3-Methyl-2-oxobutanoic acid. Reaction R04441. No gene is listed for this step.
5. 3-Methyl-2-oxobutanoic acid => L-Valine. L-Valine + 2-Oxoglutarate <=> 3-Methyl-2-oxobutanoic acid + L-Glutamate (R01214, EC 2.6.1.42). Catalysed by branched-chain amino acid aminotransferase: ilvE (HPSA20_1531).
6. New starting compound: 2-Oxobutanoate => (S)-2-Aceto-2-hydroxybutanoate. Reaction R08648. No gene is listed for this step.
7. (S)-2-Aceto-2-hydroxybutanoate <=> (R)-3-Hydroxy-3-methyl-2-oxopentanoate (R05069, EC 1.1.1.86). Catalysed by ketol-acid reductoisomerase: ilvC.
8. (R)-3-Hydroxy-3-methyl-2-oxopentanoate <=> (R)-2,3-Dihydroxy-3-methylpentanoate. (R)-2,3-Dihydroxy-3-methylpentanoate + NADP+ <=> (R)-3-Hydroxy-3-methyl-2-oxopentanoate + NADPH + H+ (R05068, EC 1.1.1.86). Catalysed by ketol-acid reductoisomerase: ilvC.
9. (R)-2,3-Dihydroxy-3-methylpentanoate => (S)-3-Methyl-2-oxopentanoic acid. Reaction R05070. No gene is listed for this step.
10. (S)-3-Methyl-2-oxopentanoic acid => L-Isoleucine. L-Isoleucine + 2-Oxoglutarate <=> (S)-3-Methyl-2-oxopentanoic acid + L-Glutamate (R02199, EC 2.6.1.42). Catalysed by branched-chain amino acid aminotransferase: ilvE.

Further reactions
L-Leucine <=> 4-Methyl-2-oxopentanoate. L-Leucine + 2-Oxoglutarate <=> 4-Methyl-2-oxopentanoate + L-Glutamate (R01090, EC 2.6.1.42). Catalysed by branched-chain amino acid aminotransferase: ilvE.
